Reactions with no subsystem in Escherichia coli str. K-12 substr. MG1655
Subsystem of iJO1366_Atsumi2008 (zakandrewking/hindsight), a genome-scale metabolic model of Escherichia coli str. K-12 substr. MG1655. It holds 2 reactions.

reaction | equation | compartment | EC | gene rule | PMID
2OBUTDC | 2-Oxobutanoate + H+ <-> CO2 + Propanal | cytosol | - | - | -
1PDH | Propanal + NADH + H+ <-> 1-propanol + NAD+ | cytosol | - | - | -